A KEGG organism pathway
Organism: Girardinichthys multiradiatus (darkedged splitfin) (Eukaryotes > Animals > Fishes > other Teleostei) (part 9 of 14)
Derived from the reference map by orthology, which does not show that the pathway is active here.

Further reactions
Dihydrofolate <=> Folate. Dihydrofolate + NAD+ <=> Folate + NADH + H+ (R02235, EC 1.5.1.3). Catalysed by dihydrofolate reductase: dhfr, zgc:153031.
Folate <=> Tetrahydrofolate. Tetrahydrofolate + 2 NAD+ <=> Folate + 2 NADH + 2 H+ (R00937, EC 1.5.1.3). Catalysed by dihydrofolate reductase: dhfr, zgc:153031.
Tetrahydrofolate <=> 10-Formyltetrahydrofolate. 10-Formyltetrahydrofolate + NADP+ + H2O <=> Tetrahydrofolate + CO2 + NADPH + H+ (R00941, EC 1.5.1.6). Catalysed by formyltetrahydrofolate dehydrogenase: aldh1l1 (124857202), aldh1l2 (124883334).
5,10-Methylenetetrahydrofolate <=> 5-Methyltetrahydrofolate. 5-Methyltetrahydrofolate + NADP+ <=> 5,10-Methylenetetrahydrofolate + NADPH + H+ (R01224, EC 1.5.1.53). Catalysed by methylenetetrahydrofolate reductase (NADPH): mthfr (124872528).
Tetrahydrofolate <=> Folinic acid. Folinic acid + L-Glutamate <=> Tetrahydrofolate + N-Formyl-L-glutamate (R03189, EC 2.1.2.5). Catalysed by glutamate formiminotransferase / formiminotetrahydrofolate cyclodeaminase: ftcd.
Folinic acid <=> 5,10-Methenyltetrahydrofolate. ATP + Folinic acid + H+ <=> ADP + Orthophosphate + 5,10-Methenyltetrahydrofolate (R02301, EC 6.3.3.2). Catalysed by 5-formyltetrahydrofolate cyclo-ligase: mthfs (124866514).
5,10-Methenyltetrahydrofolate <=> 5-Formiminotetrahydrofolate. 5-Formiminotetrahydrofolate + H+ <=> 5,10-Methenyltetrahydrofolate + Ammonia (R02302, EC 4.3.1.4). Catalysed by glutamate formiminotransferase / formiminotetrahydrofolate cyclodeaminase: ftcd.
Tetrahydrofolate <=> 10-Formyltetrahydrofolate. L-Methionyl-tRNA + 10-Formyltetrahydrofolate <=> Tetrahydrofolate + N-Formylmethionyl-tRNA (R03940, EC 2.1.2.9). Catalysed by methionyl-tRNA formyltransferase: mtfmt (124867053).
Tetrahydrofolate <=> 5,10-Methenyltetrahydrofolate. 5'-Phosphoribosylglycinamide + 5,10-Methenyltetrahydrofolate + H2O <=> 5'-Phosphoribosyl-N-formylglycinamide + Tetrahydrofolate (R04326, EC 2.1.2.2). Catalysed by phosphoribosylamine--glycine ligase / phosphoribosylglycinamide formyltransferase / phosphoribosylformylglycinamidine cyclo-ligase: gart.
Folate <=> Tetrahydrofolate. Tetrahydrofolate + 2 NADP+ <=> Folate + 2 NADPH + 2 H+ (R00940, EC 1.5.1.3). Catalysed by dihydrofolate reductase: dhfr, zgc:153031.
Dihydrofolate <=> Folate. Dihydrofolate + NADP+ <=> Folate + NADPH + H+ (R02236, EC 1.5.1.3). Catalysed by dihydrofolate reductase: dhfr, zgc:153031.
L-Methionine <=> 4-Methylthio-2-oxobutanoic acid. L-Methionine + H2O + Oxygen <=> 4-Methylthio-2-oxobutanoic acid + Ammonia + Hydrogen peroxide (R00648, EC 1.4.3.2). Catalysed by L-amino-acid oxidase: 124880954, 124881157, 124881159, 124881160, 124881161, 124881168, il4i1.
Methanethiol <=> Hydrogen sulfide. Methanethiol + Oxygen + H2O <=> Hydrogen sulfide + Formaldehyde + Hydrogen peroxide (R01851, EC 1.8.3.4). Catalysed by methanethiol oxidase: selenbp1 (124865744).
Thiosulfate <=> Sulfite. Thiosulfate + Cyanide ion <=> Sulfite + Thiocyanate (R01931, EC 2.8.1.1). Catalysed by thiosulfate/3-mercaptopyruvate sulfurtransferase: 124862294, 124863718, 124869114.
ADP <=> AMP. ADP + H2O <=> AMP + Orthophosphate (R00122, EC 3.6.1.5). Catalysed by apyrase: entpd3, entpd1.
AMP <=> Adenosine. ATP + Adenosine <=> ADP + AMP (R00185, EC 2.7.1.20). Catalysed by adenosine kinase: 124859238, 124875076.
Adenosine <=> Adenine. Adenosine + Orthophosphate <=> Adenine + alpha-D-Ribose 1-phosphate (R01561, EC 2.4.2.1). Catalysed by purine-nucleoside phosphorylase: pnp4a, pnp6, pnp4b, 124870591, pnp5a; purine-nucleoside/S-methyl-5'-thioadenosine phosphorylase / adenosine deaminase: lacc1.
AMP <=> Adenine. AMP + Diphosphate <=> Adenine + 5-Phospho-alpha-D-ribose 1-diphosphate (R00190, EC 2.4.2.7). Catalysed by adenine phosphoribosyltransferase: aprt (124858713).
P1,P4-Bis(5'-adenosyl)tetraphosphate <=> ATP. P1,P4-Bis(5'-adenosyl)tetraphosphate + H2O <=> ATP + AMP (R00184, EC 3.6.1.17). Catalysed by bis(5'-nucleosidyl)-tetraphosphatase: nudt2 (124856137).
ATP <=> AMP. ATP + H2O <=> AMP + Diphosphate (R00087, EC 3.6.1.9). Catalysed by ectonucleotide pyrophosphatase/phosphodiesterase family member 1/3: 124879231, enpp1.
ATP <=> 3',5'-Cyclic AMP. ATP <=> 3',5'-Cyclic AMP + Diphosphate (R00089, EC 4.6.1.1). Catalysed by adenylate cyclase 1: 124870286, 124874521; adenylate cyclase 2: adcy2a, adcy2b; adenylate cyclase 3: adcy3a, 124882389; adenylate cyclase 5: adcy5; adenylate cyclase 6: 124870631, 124871149; adenylate cyclase 7: adcy7; adenylate cyclase 8: 124861404, adcy8, si:dkey-206f10.1; adenylate cyclase 9: 124862755, 124864776, adcy9a.
3',5'-Cyclic AMP <=> AMP. 3',5'-Cyclic AMP + H2O <=> AMP (R00191, EC 3.1.4.17, 3.1.4.53). Catalysed by cAMP-specific phosphodiesterase 4: 124862459, 124864860, 124868852, 124869281, pde4ca (124870345), 124873699, pde4ba (124874564), pde4d (124877748); cGMP-inhibited 3',5'-cyclic phosphodiesterase B: pde3b; dual 3',5'-cyclic-AMP and -GMP phosphodiesterase 11: pde11al, pde11a; calcium/calmodulin-dependent 3',5'-cyclic nucleotide phosphodiesterase: 124856222, pde1cb, pde1a; cGMP-dependent 3',5'-cyclic phosphodiesterase: pde2a; high affinity cAMP-specific 3',5'-cyclic phosphodiesterase 7: pde7a (124858052), 124882300; high affinity cAMP-specific and IBMX-insensitive 3',5'-cyclic phosphodiesterase 8: pde8a (124867044), pde8b (124872995); cAMP and cAMP-inhibited cGMP 3',5'-cyclic phosphodiesterase 10: pde10a; cGMP-inhibited 3',5'-cyclic phosphodiesterase A: 124881206, 124884138.
dATP <=> dADP. dATP + Pyruvate <=> dADP + Phosphoenolpyruvate (R01138, EC 2.7.1.40). Catalysed by pyruvate kinase: pkmb, pklr, pkma.
dADP <=> dAMP. ATP + dAMP <=> ADP + dADP (R01547, EC 2.7.4.3). Catalysed by adenylate kinase: ak7b, ak5, ak1, ak4, ak8, ak2, 124881788; adenylate kinase: ak6; adenylate/nucleoside-diphosphate kinase: ak9.
dAMP <=> Deoxyadenosine. dAMP + H2O <=> Deoxyadenosine + Orthophosphate (R02088, EC 3.1.3.5, 3.1.3.89). Catalysed by 5'-nucleotidase: 124855595, nt5c2a, nt5c2b, nt5c2l1, 124875786, nt5c1aa, 124882162, 124883959; 5'-deoxynucleotidase: hddc2; 5'-nucleotidase: nt5e.
Deoxyadenosine <=> Deoxyinosine. Deoxyadenosine + H2O <=> Deoxyinosine + Ammonia (R02556, EC 3.5.4.4). Catalysed by adenosine deaminase: ada; adenosine deaminase CECR1: ada2a, ada2b.
Deoxyadenosine <=> Adenine. Deoxyadenosine + Orthophosphate <=> Adenine + 2-Deoxy-D-ribose 1-phosphate (R02557, EC 2.4.2.1). Catalysed by purine-nucleoside phosphorylase: pnp4a, pnp6, pnp4b, 124870591, pnp5a.
dAMP <=> Deoxyadenosine. ATP + Deoxyadenosine <=> ADP + dAMP (R02089, EC 2.7.1.76). Catalysed by deoxycitidine/deoxyadenosine/deoxyguanosine kinase: dck, zgc:110540.
Sulfite <=> Sulfate. Sulfite + Oxygen + H2O <=> Sulfate + Hydrogen peroxide (R00533, EC 1.8.3.1). Catalysed by sulfite oxidase: suox (124857444).
Hydrogen sulfide <=> S-Sulfanylglutathione. Hydrogen sulfide + Glutathione + Quinone <=> S-Sulfanylglutathione + Hydroquinone (R11929, EC 1.8.5.8). Catalysed by eukaryotic sulfide quinone oxidoreductase: sqor (124860329).
S-Sulfanylglutathione <=> Sulfite. S-Sulfanylglutathione + Oxygen + H2O <=> Glutathione + Sulfite (R08678, EC 1.13.11.18). Catalysed by sulfur dioxygenase: ethe1 (124865946), 124866340.
Cob(I)yrinate a,c diamide <=> Adenosyl cobyrinate a,c diamide. Cob(I)yrinate a,c diamide + ATP <=> Adenosyl cobyrinate a,c diamide + Triphosphate (R05220, EC 2.5.1.17). Catalysed by cob(I)alamin adenosyltransferase: mmab.
1-(5'-Phosphoribosyl)-5-amino-4-imidazolecarboxamide <=> 5-Amino-4-imidazolecarboxyamide. 1-(5'-Phosphoribosyl)-5-amino-4-imidazolecarboxamide + Diphosphate <=> 5-Amino-4-imidazolecarboxyamide + 5-Phospho-alpha-D-ribose 1-diphosphate (R04378, EC 2.4.2.7). Catalysed by adenine phosphoribosyltransferase: aprt.
Hypoxanthine <=> Deoxyinosine. Deoxyinosine + Orthophosphate <=> Hypoxanthine + 2-Deoxy-D-ribose 1-phosphate (R02748, EC 2.4.2.1). Catalysed by purine-nucleoside phosphorylase: pnp4a, pnp6, pnp4b, 124870591, pnp5a.
IMP <=> Hypoxanthine. IMP + Diphosphate <=> Hypoxanthine + 5-Phospho-alpha-D-ribose 1-diphosphate (R01132, EC 2.4.2.8). Catalysed by hypoxanthine phosphoribosyltransferase: hprt1l, hprt1.
IMP <=> GMP. IMP + Ammonia + NADP+ <=> GMP + NADPH + H+ (R01134, EC 1.7.1.7). Catalysed by GMP reductase: gmpr (124879669), gmpr2 (124880749).
Dimethylallyl diphosphate <=> tRNA containing 6-isopentenyladenosine. Dimethylallyl diphosphate + tRNA adenine <=> Diphosphate + tRNA containing 6-isopentenyladenosine (R01122, EC 2.5.1.75). Catalysed by tRNA dimethylallyltransferase: trit1 (124878675).
3-Methyl-2-oxobutanoic acid <=> [Dihydrolipoyllysine-residue (2-methylpropanoyl)transferase] S-(2-methylpropanoyl)dihydrolipoyllysine. 3-Methyl-2-oxobutanoic acid + Enzyme N6-(lipoyl)lysine <=> [Dihydrolipoyllysine-residue (2-methylpropanoyl)transferase] S-(2-methylpropanoyl)dihydrolipoyllysine + CO2 (R01701, EC 1.2.4.4). Catalysed by 2-oxoisovalerate dehydrogenase E1 component subunit alpha: bckdha; 2-oxoisovalerate dehydrogenase E1 component subunit beta: bckdhb.
2-Oxobutanoate <=> 2-(alpha-Hydroxypropyl)thiamine diphosphate. 2-Oxobutanoate + Thiamin diphosphate <=> 2-(alpha-Hydroxypropyl)thiamine diphosphate + CO2 (R10996, EC 1.2.4.4). Catalysed by 2-oxoisovalerate dehydrogenase E1 component subunit alpha: bckdha; 2-oxoisovalerate dehydrogenase E1 component subunit beta: bckdhb.
2-(alpha-Hydroxypropyl)thiamine diphosphate <=> Enzyme N6-(S-propyldihydrolipoyl)lysine. 2-(alpha-Hydroxypropyl)thiamine diphosphate + Enzyme N6-(lipoyl)lysine <=> Enzyme N6-(S-propyldihydrolipoyl)lysine + Thiamin diphosphate (R10997, EC 1.2.4.4). Catalysed by 2-oxoisovalerate dehydrogenase E1 component subunit alpha: bckdha; 2-oxoisovalerate dehydrogenase E1 component subunit beta: bckdhb.
(S)-3-Methyl-2-oxopentanoic acid <=> [Dihydrolipoyllysine-residue (2-methylpropanoyl)transferase] S-(2-methylbutanoyl)dihydrolipoyllysine. (S)-3-Methyl-2-oxopentanoic acid + Enzyme N6-(lipoyl)lysine <=> [Dihydrolipoyllysine-residue (2-methylpropanoyl)transferase] S-(2-methylbutanoyl)dihydrolipoyllysine + CO2 (R04225, EC 1.2.4.4). Catalysed by 2-oxoisovalerate dehydrogenase E1 component subunit alpha: bckdha; 2-oxoisovalerate dehydrogenase E1 component subunit beta: bckdhb.
(S)-2-Methylbutanoyl-CoA <=> [Dihydrolipoyllysine-residue (2-methylpropanoyl)transferase] S-(2-methylbutanoyl)dihydrolipoyllysine. (S)-2-Methylbutanoyl-CoA + Enzyme N6-(dihydrolipoyl)lysine <=> CoA + [Dihydrolipoyllysine-residue (2-methylpropanoyl)transferase] S-(2-methylbutanoyl)dihydrolipoyllysine (R03174, EC 2.3.1.168). Catalysed by 2-oxoisovalerate dehydrogenase E2 component (dihydrolipoyl transacylase): dbt.
D-Fructose <=> D-Fructose 6-phosphate. ATP + D-Fructose <=> ADP + D-Fructose 6-phosphate (R00760, EC 2.7.1.1). Catalysed by hexokinase: 124866714, 124866715, 124868311, 124875821, hk2.
D-Fructose <=> D-Fructose 1-phosphate. ATP + D-Fructose <=> ADP + D-Fructose 1-phosphate (R00866, EC 2.7.1.3). Catalysed by ketohexokinase: khk (124856934).
D-Fructose 1-phosphate <=> Glycerone phosphate. D-Fructose 1-phosphate <=> Glycerone phosphate + D-Glyceraldehyde (R02568, EC 4.1.2.13). Catalysed by fructose-bisphosphate aldolase, class I: aldob, aldoab, aldocb, aldoca.
alpha-D-Glucose <=> beta-D-Glucose (R01602, EC 5.1.3.3). Catalysed by aldose 1-epimerase: galm.
beta-D-Glucose <=> beta-D-Glucose 6-phosphate. ATP + beta-D-Glucose <=> ADP + beta-D-Glucose 6-phosphate (R01600, EC 2.7.1.1, 2.7.1.2). Catalysed by hexokinase: 124866714, 124866715, 124868311, 124875821, hk2; glucokinase: gck.
beta-D-Glucose <=> beta-D-Glucose 6-phosphate. beta-D-Glucose + ADP <=> beta-D-Glucose 6-phosphate + AMP (R09086, EC 2.7.1.147). Catalysed by ADP-dependent glucokinase: adpgk2, 124866865, adpgk.
alpha-D-Glucose <=> Dextrin. Dextrin + H2O <=> D-Glucose + Dextrin (R01791, EC 3.2.1.3). Catalysed by maltase-glucoamylase: si (124884762).
alpha-D-Glucose 6-phosphate <=> alpha-D-Glucose. alpha-D-Glucose 6-phosphate + H2O <=> alpha-D-Glucose + Orthophosphate (R01788, EC 3.1.3.9). Catalysed by glucose-6-phosphatase: 124871660, g6pc1a.2 (124874840), g6pc1a.1 (124874856), g6pc3 (124875607).
(Man)1 (Ser/Thr)1 <=> (GlcNAc)1 (Man)1 (Ser/Thr)1. UDP-N-acetyl-D-glucosamine + G13027 <=> UDP + G13026 (R07619, EC 2.4.1.-). Catalysed by beta-1,2-N-acetylglucosaminyltransferase: pomgnt1 (124873794).
(GlcNAc)1 (Man)1 (Ser/Thr)1 <=> (GlcNAc)2 (Man)1 (Ser/Thr)1. UDP-N-acetyl-D-glucosamine + G13026 <=> UDP + G13028 (R07621, EC 2.4.1.-). Catalysed by mannosyl alpha-1,6-glycoprotein beta-1,6-N-acetyl-glucosaminyltransferase, isozyme B: 124862546, 124864984.
CTP <=> CMP. CTP + H2O <=> CMP + Diphosphate (R00515, EC 3.6.1.9, 3.6.1.-). Catalysed by ectonucleotide pyrophosphatase/phosphodiesterase family member 1/3: 124879231, enpp1; putative bifunctional nucleoside triphosphate pyrophosphatase / methyltransferase: asmtl (124871729).
CMP <=> Cytidine. CMP + H2O <=> Cytidine + Orthophosphate (R00511, EC 3.1.3.5, 3.1.3.91). Catalysed by 5'-nucleotidase: 124855595, nt5c2a, nt5c2b, nt5c2l1, 124875786, nt5c1aa, 124882162, 124883959; 5'-nucleotidase: nt5e; 7-methylguanosine nucleotidase: 124862965, nt5c3a (124865548), 124874598.
Cytidine <=> Uridine. Cytidine + H2O <=> Uridine + Ammonia (R01878, EC 3.5.4.5). Catalysed by cytidine deaminase: cdab (124856777), zgc:103586 (124880059).
Malonate <=> Malonyl-CoA. ATP + Malonate + CoA <=> AMP + Diphosphate + Malonyl-CoA (R12300, EC 6.2.1.76, 6.2.1.-). Catalysed by malonyl-CoA/methylmalonyl-CoA synthetase: acsf3.
Uracil <=> Pseudouridine 5'-phosphate. Uracil + D-Ribose 5-phosphate <=> Pseudouridine 5'-phosphate + H2O (R01055, EC 4.2.1.70). Catalysed by pseudouridylate synthase / pseudouridine kinase: zgc:136858 (124878451).
CMP <=> Cytidine. ATP + Cytidine <=> ADP + CMP (R00513, EC 2.7.1.48). Catalysed by uridine kinase: uckl1b (124868047), uck2b (124869682), uck1 (124872365), uck2a (124873267), uckl1a (124873394), si:ch211-243j20.2 (124882348).
CMP <=> Cytidine. UTP + Cytidine <=> UDP + CMP (R00516). Catalysed by uridine kinase: uckl1b, uck2b, uck1, uck2a, uckl1a, si:ch211-243j20.2.
CMP <=> Cytidine. GTP + Cytidine <=> GDP + CMP (R00517, EC 2.7.1.48). Catalysed by uridine kinase: uckl1b, uck2b, uck1, uck2a, uckl1a, si:ch211-243j20.2.
CMP <=> Cytidine. dATP + Cytidine <=> dADP + CMP (R01548). Catalysed by uridine kinase: uckl1b, uck2b, uck1, uck2a, uckl1a, si:ch211-243j20.2.
CMP <=> Cytidine. dGTP + Cytidine <=> dGDP + CMP (R02091). Catalysed by uridine kinase: uckl1b, uck2b, uck1, uck2a, uckl1a, si:ch211-243j20.2.
CMP <=> Cytidine. dCTP + Cytidine <=> dCDP + CMP (R02371). Catalysed by uridine kinase: uckl1b, uck2b, uck1, uck2a, uckl1a, si:ch211-243j20.2.
CMP <=> Cytidine. dUTP + Cytidine <=> dUDP + CMP (R02372). Catalysed by uridine kinase: uckl1b, uck2b, uck1, uck2a, uckl1a, si:ch211-243j20.2.
CTP <=> CDP. CTP + H2O <=> CDP + Orthophosphate (R00569, EC 3.6.1.5). Catalysed by apyrase: entpd3, entpd1.
CDP <=> CMP. ATP + CMP <=> ADP + CDP (R00512, EC 2.7.4.14). Catalysed by UMP-CMP kinase: cmpk1; UMP-CMP kinase 2, mitochondrial: cmpk2.
CDP <=> CMP. CDP + H2O <=> CMP + Orthophosphate (R00514, EC 3.6.1.5). Catalysed by apyrase: entpd3, entpd1.
dCTP <=> dCMP. dCTP + H2O <=> dCMP + Diphosphate (R01668, EC 3.6.1.12). Catalysed by dCTP diphosphatase: dctpp1 (124868609).
UTP <=> UDP. UTP + H2O <=> UDP + Orthophosphate (R00159, EC 3.6.1.5). Catalysed by apyrase: entpd3, entpd1.
dUDP <=> dUMP. ATP + dUMP <=> ADP + dUDP (R02098, EC 2.7.4.9). Catalysed by dTMP kinase: dtymk.
dUMP <=> dCMP. dCMP + H2O <=> dUMP + Ammonia (R01663, EC 3.5.4.12). Catalysed by dCMP deaminase: dctd (124868282).
L-Lysine + Biotin <=> Biocytin. Biocytin + H2O <=> Biotin + L-Lysine (R01077, EC 3.5.1.12). Catalysed by biotinidase: btd (124879401).
D-Proline <=> 1-Pyrroline-2-carboxylate. D-Proline + Oxygen <=> 1-Pyrroline-2-carboxylate + Hydrogen peroxide (R02894, EC 1.4.3.3). Catalysed by D-amino-acid oxidase: 124877189.
Cadaverine <=> 5-Aminopentanal. Cadaverine + H2O + Oxygen <=> 5-Aminopentanal + Ammonia + Hydrogen peroxide (R06740, EC 1.4.3.21). Catalysed by primary-amine oxidase: 124863404, 124864756.
D-Serine <=> Pyruvate. D-Serine <=> Pyruvate + Ammonia (R00221, EC 4.3.1.18). Catalysed by D-serine ammonia-lyase: zgc:162816 (124870055).
L-Serine <=> Dehydroalanine. L-Serine <=> Dehydroalanine + H2O (R00590, EC 4.3.1.17). Catalysed by L-serine/L-threonine ammonia-lyase: 124877399, sdsl.
L-Serine <=> L-Cysteine. L-Serine + Hydrogen sulfide <=> L-Cysteine + H2O (R00891, EC 4.2.1.22). Catalysed by cystathionine beta-synthase: 124861297, cbsb.
L-Serine <=> 5,10-Methylenetetrahydromethanopterin. L-Serine + 5,6,7,8-Tetrahydromethanopterin <=> 5,10-Methylenetetrahydromethanopterin + Glycine + H2O (R09099, EC 2.1.2.1). Catalysed by glycine hydroxymethyltransferase: shmt2, 124862514, 124864501, 124864838, 124876981.
UDP-N-acetyl-alpha-D-glucosamine <=> Chitin. UDP-N-acetyl-alpha-D-glucosamine + Chitin <=> UDP + Chitin (R02335, EC 2.4.1.16). Catalysed by chitin synthase: chs1 (124867073), 124878712, 124878713, 124878714.
Chitin <=> N-Acetyl-D-glucosamine. Chitin + H2O <=> N-Acetyl-D-glucosamine + Chitin (R01206, EC 3.2.1.14). Catalysed by chitinase: chia.1 (124856258), 124856319, 124866981.
N-Acetyl-D-glucosamine <=> N-Acetyl-D-mannosamine (R01207, EC 5.1.3.8). Catalysed by N-acylglucosamine 2-epimerase: 124870103.
Chitin <=> Chitobiose. Chitin + H2O <=> Chitobiose + Chitin (R02334, EC 3.2.1.14). Catalysed by chitinase: chia.1, 124856319, 124866981.
Chitobiose <=> N-Acetyl-D-glucosamine. Chitobiose + H2O <=> 2 N-Acetyl-D-glucosamine (R00022, EC 3.2.1.52). Catalysed by hexosaminidase: hexa, hexb.
Uroporphyrinogen I <=> Coproporphyrinogen I. Uroporphyrinogen I <=> Coproporphyrinogen I + 4 CO2 (R04972, EC 4.1.1.37). Catalysed by uroporphyrinogen decarboxylase: urod.
Heme <=> Biliverdin. Heme + 3 [Reduced NADPH---hemoprotein reductase] + 3 Oxygen <=> Biliverdin + CO + Fe2+ + 3 [Oxidized NADPH---hemoprotein reductase] + 3 H2O (R00311, EC 1.14.14.18). Catalysed by heme oxygenase 1: 124862777, 124862778, 124864309, 124864310, 124868599; heme oxygenase 2: 124862745, 124864803, 124868489, 124868760.
Heme <=> Cytochrome c. Cytochrome c <=> Apocytochrome c + Heme (R02480, EC 4.4.1.17). Catalysed by cytochrome c heme-lyase: 124857953.
Heme <=> Heme O. Heme + H2O + trans,trans-Farnesyl diphosphate <=> Heme O + Diphosphate (R07411, EC 2.5.1.141). Catalysed by heme o synthase: cox10 (124875530).
Heme O <=> Heme A. Heme O + H2O + 2 Acceptor <=> Heme A + 2 Reduced acceptor (R07412, EC 1.17.99.9). Catalysed by heme a synthase: cox15 (124858625).
L-Proline <=> Hydroxyproline. L-Proline + 2-Oxoglutarate + Oxygen <=> Hydroxyproline + Succinate + CO2 (R01252, EC 1.14.11.2). Catalysed by prolyl 4-hydroxylase: p4ha1b (124859336), 124875337, p4ha2 (124876548), p4ha3 (124883448).
Hydroxyproline <=> L-1-Pyrroline-3-hydroxy-5-carboxylate. Hydroxyproline + NAD+ <=> L-1-Pyrroline-3-hydroxy-5-carboxylate + NADH + H+ (R03291, EC 1.5.1.2). Catalysed by pyrroline-5-carboxylate reductase: 124863033, 124864515, pycr1b, pycr3.
Hydroxyproline <=> L-1-Pyrroline-3-hydroxy-5-carboxylate. Hydroxyproline + NADP+ <=> L-1-Pyrroline-3-hydroxy-5-carboxylate + NADPH + H+ (R03293, EC 1.5.1.2). Catalysed by pyrroline-5-carboxylate reductase: 124863033, 124864515, pycr1b, pycr3.
Hydroxyproline <=> L-1-Pyrroline-3-hydroxy-5-carboxylate. Hydroxyproline + Quinone <=> L-1-Pyrroline-3-hydroxy-5-carboxylate + Hydroquinone (R03295, EC 1.5.5.3). Catalysed by hydroxyproline dehydrogenase: prodh2 (124874790).
alpha-D-Ribose 1-phosphate <=> D-Ribose 5-phosphate (R01057, EC 5.4.2.2, 5.4.2.7). Catalysed by phosphoglucomutase: 124869570, pgm1; phosphoglucomutase / phosphopentomutase: pgm2.
UMP <=> UTP. UTP + H2O <=> UMP + Diphosphate (R00662, EC 3.6.1.9, 3.6.1.-). Catalysed by ectonucleotide pyrophosphatase/phosphodiesterase family member 1/3: 124879231, enpp1; putative bifunctional nucleoside triphosphate pyrophosphatase / methyltransferase: asmtl.
UMP <=> Uridine. UMP + H2O <=> Uridine + Orthophosphate (R00963, EC 3.1.3.5). Catalysed by 5'-nucleotidase: 124855595, nt5c2a, nt5c2b, nt5c2l1, 124875786, nt5c1aa, 124882162, 124883959; 5'-nucleotidase: nt5e.
UMP <=> Uridine. UTP + Uridine <=> UDP + UMP (R00967). Catalysed by uridine kinase: uckl1b, uck2b, uck1, uck2a, uckl1a, si:ch211-243j20.2.
UMP <=> Uridine. GTP + Uridine <=> GDP + UMP (R00968, EC 2.7.1.48). Catalysed by uridine kinase: uckl1b, uck2b, uck1, uck2a, uckl1a, si:ch211-243j20.2.
UMP <=> Uridine. ITP + Uridine <=> IDP + UMP (R00970). Catalysed by uridine kinase: uckl1b, uck2b, uck1, uck2a, uckl1a, si:ch211-243j20.2.
UMP <=> Uridine. dGTP + Uridine <=> dGDP + UMP (R01880). Catalysed by uridine kinase: uckl1b, uck2b, uck1, uck2a, uckl1a, si:ch211-243j20.2.
UMP <=> Uridine. dTTP + Uridine <=> dTDP + UMP (R02097). Catalysed by uridine kinase: uckl1b, uck2b, uck1, uck2a, uckl1a, si:ch211-243j20.2.
UMP <=> Uridine. dCTP + Uridine <=> dCDP + UMP (R02327). Catalysed by uridine kinase: uckl1b, uck2b, uck1, uck2a, uckl1a, si:ch211-243j20.2.
UMP <=> Uridine. dUTP + Uridine <=> dUDP + UMP (R02332). Catalysed by uridine kinase: uckl1b, uck2b, uck1, uck2a, uckl1a, si:ch211-243j20.2.
Riboflavin <=> FMN. FMN + H2O <=> Riboflavin + Orthophosphate (R00548, EC 3.1.3.2). Catalysed by tartrate-resistant acid phosphatase type 5: acp5a (124867925); low molecular weight phosphotyrosine protein phosphatase: acp1; lysosomal acid phosphatase: acp2 (124861220).
FAD <=> FMN. FAD + H2O <=> AMP + FMN (R00160, EC 3.6.1.9). Catalysed by ectonucleotide pyrophosphatase/phosphodiesterase family member 1/3: 124879231, enpp1.
Thiamin diphosphate <=> Thiamin monophosphate. Thiamin diphosphate + H2O <=> Thiamin monophosphate + Orthophosphate (R00615, EC 3.6.1.15). Catalysed by nucleoside-triphosphatase: ntpcr.
Thiamin diphosphate <=> Thiamin triphosphate. Thiamin triphosphate + H2O <=> Thiamin diphosphate + Orthophosphate (R00618, EC 3.6.1.28). Catalysed by thiamine-triphosphatase: thtpa (124858206).
Thiamin diphosphate <=> Thiamin triphosphate. Thiamin diphosphate + ADP <=> Thiamin triphosphate + AMP (R11319, EC 2.7.4.3). Catalysed by adenylate kinase: ak7b, ak5, ak1, ak4, ak8, ak2, 124881788.
1-Phosphatidyl-D-myo-inositol <=> Inositol 1-phosphate. 1-Phosphatidyl-D-myo-inositol + H2O <=> Inositol 1-phosphate + 1,2-Diacyl-sn-glycerol (R03332, EC 3.1.4.11, 4.6.1.13). Catalysed by phosphatidylinositol phospholipase C, gamma-1: plcg1, 124873539; 1-phosphatidylinositol phosphodiesterase: 124878864; phosphatidylinositol phospholipase C, delta: plcd1a, plcd4a, 124862183, 124863697, plcd1b, plcd4b, plcd3b; phosphatidylinositol phospholipase C, beta: plcb2, 124859357, plcb3, 124881650, plcb1l; phosphatidylinositol phospholipase C, gamma-2: plcg2; phosphatidylinositol phospholipase C, epsilon: plce1; phosphatidylinositol phospholipase C, zeta: 124883811; phosphatidylinositol phospholipase C, eta: plch2b, plch2a, plch1.
Inositol 1-phosphate <=> myo-Inositol. Inositol 1-phosphate + H2O <=> myo-Inositol + Orthophosphate (R01185, EC 3.1.3.25). Catalysed by myo-inositol-1(or 4)-monophosphatase: impa2, impa1.
myo-Inositol + CDP-diacylglycerol <=> 1-Phosphatidyl-D-myo-inositol. CDP-diacylglycerol + myo-Inositol <=> CMP + 1-Phosphatidyl-D-myo-inositol (R01802, EC 2.7.8.11). Catalysed by CDP-diacylglycerol--inositol 3-phosphatidyltransferase: 124862629, 124864117.
1-Phosphatidyl-D-myo-inositol <=> 1-Phosphatidyl-1D-myo-inositol 3-phosphate. ATP + 1-Phosphatidyl-D-myo-inositol <=> ADP + 1-Phosphatidyl-1D-myo-inositol 3-phosphate (R03362, EC 2.7.1.137, 2.7.1.154). Catalysed by phosphatidylinositol 3-kinase: pik3c3 (124881257); phosphatidylinositol-4-phosphate 3-kinase: pik3c2b (124856832), pik3c2a (124879241), pik3c2g (124883794).
1-Phosphatidyl-D-myo-inositol <=> 1-Phosphatidyl-1D-myo-inositol 3-phosphate. 1-Phosphatidyl-1D-myo-inositol 3-phosphate + H2O <=> 1-Phosphatidyl-D-myo-inositol + Orthophosphate (R03363, EC 3.1.3.64, 3.1.3.67). Catalysed by myotubularin: mtm1 (124880772); phosphatidylinositol-3,4,5-trisphosphate 3-phosphatase and dual-specificity protein phosphatase PTEN: ptena (124859385), ptenb (124875231).
1-Phosphatidyl-D-myo-inositol <=> 1-Phosphatidyl-1D-myo-inositol 4-phosphate. 1-Phosphatidyl-1D-myo-inositol 4-phosphate + H2O <=> 1-Phosphatidyl-D-myo-inositol + Orthophosphate (R11680, EC 3.1.3.-). Catalysed by phosphatidylinositol 4-phosphatase: sacm1la (124879807); phosphatidylinositol 4-phosphatase: inpp5f (124859560).
1-Phosphatidyl-1D-myo-inositol 4-phosphate <=> 1-Phosphatidyl-D-myo-inositol 4,5-bisphosphate. 1-Phosphatidyl-D-myo-inositol 4,5-bisphosphate + H2O <=> 1-Phosphatidyl-1D-myo-inositol 4-phosphate + Orthophosphate (R04404, EC 3.1.3.36). Catalysed by inositol polyphosphate 5-phosphatase INPP5B/F: ocrl (124860281), inpp5b (124865305); inositol polyphosphate 5-phosphatase INPP5E: inpp5e (124877960); synaptojanin: synj1 (124877018).
1-Phosphatidyl-1D-myo-inositol 4-phosphate <=> 1-Phosphatidyl-1D-myo-inositol 3,4-bisphosphate. ATP + 1-Phosphatidyl-1D-myo-inositol 4-phosphate <=> ADP + 1-Phosphatidyl-1D-myo-inositol 3,4-bisphosphate (R05795, EC 2.7.1.154). Catalysed by phosphatidylinositol-4-phosphate 3-kinase: pik3c2b, pik3c2a, pik3c2g.
1-Phosphatidyl-1D-myo-inositol 3,4-bisphosphate <=> 1-Phosphatidyl-1D-myo-inositol 3-phosphate. 1-Phosphatidyl-1D-myo-inositol 3,4-bisphosphate + H2O <=> 1-Phosphatidyl-1D-myo-inositol 3-phosphate + Orthophosphate (R07299, EC 3.1.3.66). Catalysed by inositol polyphosphate-4-phosphatase: 124861363, inpp4b, inpp4aa.
(GlcN)1 (Ino(acyl)-P)1 (Man)4 (EtN)1 (P)1 <=> (GlcN)1 (Ino(acyl)-P)1 (Man)4 (EtN)2 (P)2. Phosphatidylethanolamine + G00140 <=> 1,2-Diacyl-sn-glycerol + G00141 (R05923, EC 2.7.-.-). Catalysed by GPI ethanolamine phosphate transferase 2/3 subunit F: pigf; GPI ethanolamine phosphate transferase 3 subunit O: pigo.
(GlcN)1 (Ino(acyl)-P)1 (Man)4 (EtN)2 (P)2 <=> (GlcN)1 (Ino(acyl)-P)1 (Man)4 (EtN)3 (P)3. Phosphatidylethanolamine + G00141 <=> 1,2-Diacyl-sn-glycerol + G00151 (R05924, EC 2.7.-.-). Catalysed by GPI ethanolamine phosphate transferase 2/3 subunit F: pigf; ethanolamine phosphate transferase 2 subunit G: pigg.
Menaquinone <=> Menaquinol. Menaquinone + H+ + NADH <=> Menaquinol + NAD+ (R02964, EC 1.6.5.2). Catalysed by NAD(P)H dehydrogenase (quinone): 124871022, 124871023.
2-Polyprenyl-6-methoxyphenol <=> 2-Polyprenyl-6-methoxy-1,4-benzoquinone. 2-Polyprenyl-6-methoxyphenol + Oxygen <=> 2-Polyprenyl-6-methoxy-1,4-benzoquinone + H2O (R08773, EC 1.14.13.-). Catalysed by 4-hydroxy-3-polyprenylbenzoate 5-hydroxylase / 2-methoxy-6-polyprenylphenol 4-hydroxylase: coq6.
2-Polyprenyl-6-methoxy-1,4-benzoquinone <=> 2-Polyprenyl-3-methyl-6-methoxy-1,4-benzoquinone. 2-Polyprenyl-6-methoxy-1,4-benzoquinone + S-Adenosyl-L-methionine <=> 2-Polyprenyl-3-methyl-6-methoxy-1,4-benzoquinone + S-Adenosyl-L-homocysteine (R08774). Catalysed by 2-methoxy-6-polyprenyl-1,4-benzoquinol methylase: coq5.
2-Polyprenyl-3-methyl-6-methoxy-1,4-benzoquinone <=> 2-Polyprenyl-3-methyl-5-hydroxy-6-methoxy-1,4-benzoquinone. 2-Polyprenyl-3-methyl-6-methoxy-1,4-benzoquinone + Reduced acceptor + Oxygen <=> 2-Polyprenyl-3-methyl-5-hydroxy-6-methoxy-1,4-benzoquinone + Acceptor + H2O (R08775, EC 1.14.13.-). Catalysed by 3-demethoxyubiquinol 3-hydroxylase: coq7.
L-Homocysteine <=> L-Methionine. S-Methyl-L-methionine + L-Homocysteine <=> 2 L-Methionine (R11063, EC 2.1.1.10). Catalysed by homocysteine S-methyltransferase: zgc:172121 (124873610).
UDP-glucose <=> D-Glucose 1-phosphate. UDP-glucose + H2O <=> UMP + D-Glucose 1-phosphate (R00287, EC 3.6.1.9). Catalysed by ectonucleotide pyrophosphatase/phosphodiesterase family member 1/3: 124879231, enpp1.
Sucrose <=> D-Glucose + D-Fructose. Sucrose + H2O <=> D-Fructose + D-Glucose (R00801, EC 3.2.1.20). Catalysed by maltase-glucoamylase: si; lysosomal alpha-glucosidase: gaa (124862976), 124863726, gaa2 (124868660); neutral alpha-glucosidase C: ganc (124856038).

The pathway described above: Metabolic pathways - Girardinichthys multiradiatus (darkedged splitfin)
KEGG pathway gmu01100
